One subsystem of Zea_mays_SEED_model (pascalschlaepferprivate/fba_model_tests), a genome-scale metabolic model of an organism or community that the file does not name: 3 reactions.
The model file names no subsystems; reactions are grouped by the subsystem or pathway that their identifiers have in BiGG, VMH, KEGG or MetaCyc, so a group may be only a fragment of its pathway.

reaction | equation | compartment | EC | gene rule | PMID
L asparagine hydro lyase 3 cyanoalanine forming m0 | L-Asparagine ⇌ H2O + L-3-Cyanoalanine | mitochondria_0 | 4.2.1.65 | unknown gene | -
3-Cyano-L-alanine aminohydrolase | 2 H2O + L-3-Cyanoalanine → NH3 + L-Aspartate | mitochondria_0 | 3.5.5.4 | unknown gene | -
L-cysteine hydrogen-sulfide-lyase (adding HCN) | L-Cysteine + HCN ⇌ H+ + H2S + L-3-Cyanoalanine | mitochondria_0 | 4.4.1.9 | unknown gene | -

Subsystem: Cyanoamino acid metabolism